# Alanine, aspartate and glutamate metabolism - Wolbachia endosymbiont of Howardula sp. HA_SPA
KEGG pathway wenh00250
Organism: Wolbachia endosymbiont of Howardula sp. HA_SPA (Prokaryotes > Bacteria > Alphaproteobacteria > Wolbachia)
Genes are placed on KEGG's reference pathway by orthology. The organism may not use every step.
Only part of this genome's gene assignments is listed here.
Class: Metabolism > Amino acid metabolism

Reactions
  L-Glutamate <=> Ammonia + 2-Oxoglutarate. L-Glutamate + NAD+ + H2O <=> 2-Oxoglutarate + Ammonia + NADH + H+ (R00243, EC 1.4.1.2). Catalysed by glutamate dehydrogenase: MC061_02080.
  L-Glutamine => Ammonia + L-Glutamate. L-Glutamine + H2O <=> L-Glutamate + Ammonia (R00256, EC 6.3.5.5). Catalysed by carbamoyl-phosphate synthase large subunit: carB (MC061_00800); carbamoyl-phosphate synthase small subunit: carA (MC061_00020).
  L-Glutamine => Carbamoyl phosphate. 2 ATP + L-Glutamine + HCO3- + H2O <=> 2 ADP + Orthophosphate + L-Glutamate + Carbamoyl phosphate (R00575, EC 6.3.5.5). Catalysed by carbamoyl-phosphate synthase large subunit: carB; carbamoyl-phosphate synthase small subunit: carA.
  L-Glutamine => 5-Phosphoribosylamine. 5-Phosphoribosylamine + Diphosphate + L-Glutamate <=> L-Glutamine + 5-Phospho-alpha-D-ribose 1-diphosphate + H2O (R01072, EC 2.4.2.14). Catalysed by amidophosphoribosyltransferase: purF (MC061_00655).
  (S)-1-Pyrroline-5-carboxylate <=> L-Glutamate. (S)-1-Pyrroline-5-carboxylate + NAD+ + 2 H2O <=> L-Glutamate + NADH + H+ (R00707, EC 1.2.1.88). Catalysed by RHH-type transcriptional regulator, proline utilization regulon repressor / proline dehydrogenase / delta 1-pyrroline-5-carboxylate dehydrogenase: putA (MC061_02150).
  (S)-1-Pyrroline-5-carboxylate <=> L-Glutamate. (S)-1-Pyrroline-5-carboxylate + NADP+ + 2 H2O <=> L-Glutamate + NADPH + H+ (R00708, EC 1.2.1.88). Catalysed by RHH-type transcriptional regulator, proline utilization regulon repressor / proline dehydrogenase / delta 1-pyrroline-5-carboxylate dehydrogenase: putA.
  N6-(1,2-Dicarboxyethyl)-AMP => Fumarate. N6-(1,2-Dicarboxyethyl)-AMP <=> Fumarate + AMP (R01083, EC 4.3.2.2). Catalysed by adenylosuccinate lyase: purB (MC061_02340).
